One subsystem of AGORA2 Cronobacter sakazakii SP291, a genome-scale metabolic model of Cronobacter sakazakii SP291, version 2.01: 4 reactions and 4 genes.

reaction | equation | compartment | EC | gene rule | PMID
4-oxalocrotonate tautomerase | 2-Hydroxymuconate <-> 4-Oxalocrotonate | cytosol | 5.3.2.6 | WP_004384955.1 | -
Benzoyl-CoA:taxan-2alpha-ol O-benzoyltransferase | 10-Deacetyl-2-debenzoylbaccatin III + Benzoyl-CoA <-> 10-Deacetylbaccatin III + CoA | cytosol | - | CSSP291_RS16000 | -
1,2-dihydrodihydroxybenzoate dehydrogenase | cis-1,2-dihydroxycyclohexa-3,5-diene-1-carboxylate + NAD+ -> Catechol + CO2 + H+ + NADH | cytosol | 1.3.1.25 | WP_015386454.1 | -
4-carboxymuconolactone decarboxylase | 2-Carboxy-2,5-dihydro-5-oxofuran-2-acetate + H+ -> 5-Oxo-4,5-dihydrofuran-2-acetate + CO2 | cytosol | 4.1.1.44 | WP_004385916.1 | -

Genes: WP_004384955.1, CSSP291_RS16000, WP_015386454.1, WP_004385916.1

Subsystem: Benzoate degradation